Cardiolipin Biosynthesis CL(i-14:0/17:0/i-19:0/25:0) (SMP0691211)

Organism: Rattus norvegicus
Category: Metabolite Pathway / Metabolic
Propagated by homology from SMP0237555

Summary
Cardiolipin (CL) is an important component of the inner mitochondrial membrane where it constitutes about 20% of the total lipid composition. It is essential for the optimal function of numerous enzymes that are involved in mitochondrial energy metabolism (Wikipedia). Cardiolipin biosynthesis occurs mainly in the mitochondria, but there also exists an alternative synthesis route for CDP-diacylglycerol that takes place in the endoplasmic reticulum. This second route may supplement this pathway. All membrane-localized enzymes are coloured dark green in the image. First, dihydroxyacetone phosphate (or glycerone phosphate) from glycolysis is used by the cytosolic enzyme glycerol-3-phosphate dehydrogenase [NAD(+)] to synthesize sn-glycerol 3-phosphate. Second, the mitochondrial outer membrane enzyme glycerol-3-phosphate acyltransferase esterifies an acyl-group to the sn-1 position of sn-glycerol 3-phosphate to form 1-acyl-sn-glycerol 3-phosphate (lysophosphatidic acid or LPA). Third, the enzyme 1-acyl-sn-glycerol-3-phosphate acyltransferase converts LPA into phosphatidic acid (PA or 1,2-diacyl-sn-glycerol 3-phosphate) by esterifying an acyl-group to the sn-2 position of the glycerol backbone. PA is then transferred to the inner mitochondrial membrane to continue cardiolipin synthesis. Fourth, magnesium-dependent phosphatidate cytidylyltransferase catalyzes the conversion of PA into CDP-diacylglycerol. Fifth, CDP-diacylglycerol--glycerol-3-phosphate 3-phosphatidyltransferase synthesizes phosphatidylglycerophosphate (PGP). Sixth, phosphatidylglycerophosphatase and protein-tyrosine phosphatase dephosphorylates PGP to form phosphatidylglycerol (PG). Last, cardiolipin synthase catalyzes the synthesis of cardiolipin by transferring a phosphatidyl group from a second CDP-diacylglycerol to PG. It requires a divalent metal cation cofactor.

References
PMID 15057822, PMID 22673903, PMID 15489334, PMID 15632090